A KEGG organism pathway
Organism: Epinephelus lanceolatus (giant grouper) (Eukaryotes > Animals > Fishes > other Teleostei)
Projected from a reference pathway through KEGG orthologs, so not all of it need apply to this organism.

Reactions:
- epsilon-Caprolactone => 6-Hydroxyhexanoic acid. epsilon-Caprolactone + H2O <=> 6-Hydroxyhexanoic acid (R03751, EC 3.1.1.17). Catalysed by gluconolactonase: rgn (117249981).
- 6-Hydroxyhexanoic acid => Adipate semialdehyde. 6-Hydroxyhexanoic acid + NADP+ <=> Adipate semialdehyde + NADPH + H+ (R05231, EC 1.1.1.2). Catalysed by alcohol dehydrogenase (NADP+): akr1a1a (117252414), akr1a1b (117253486).
- 1-Hydroxymethylnaphthalene => 1-Naphthaldehyde. 1-Hydroxymethylnaphthalene + NAD+ <=> 1-Naphthaldehyde + NADH + H+ (R06917, EC 1.1.1.1). Catalysed by S-(hydroxymethyl)glutathione dehydrogenase / alcohol dehydrogenase: 117250600, 117260478, 117261005, 117266820, 117266984, 117266985, 117266986, 117267274, 117267546.
- (2-Naphthyl)methanol => 2-Naphthaldehyde. (2-Naphthyl)methanol + NAD+ <=> 2-Naphthaldehyde + NADH + H+ (R06927, EC 1.1.1.1). Catalysed by S-(hydroxymethyl)glutathione dehydrogenase / alcohol dehydrogenase: 117250600, 117260478, 117261005, 117266820, 117266984, 117266985, 117266986, 117267274, 117267546.

This pathway is Degradation of aromatic compounds - Epinephelus lanceolatus (giant grouper).
KEGG pathway ely01220
Class: Pathway map

Microorganisms are known to be capable of degrading diverse chemical substances including man-made chemicals in the environment that are mostly aromatic compounds. This diagram illustrates combination patterns of reaction modules for biodegradation of aromatic compounds, consisting of three main types of ring dihydroxylation modules, followed by meta- or ortho-cleavage modules, together with an optional preprocessing module for converting methyl group to carboxyl group on the aromatic ring.
